One subsystem of AGORA2 Escherichia coli 2853500, a genome-scale metabolic model of Escherichia coli 2853500, version 2.01: 18 reactions and 26 genes.

- 5-hydroxy-L-tryptophan + H+ → CO2 + Serotonin in the cytosol. 5-Hydroxy-L-Tryptophan Decarboxy-Lyase (EC 4.1.1.28), encoded by EC2853500_RS02235 or WP_001388743.1. MetaNetX MNXR95078.
- 5-hydroxykynurenine + H+ → 5-Hydroxykynurenamine + CO2 in the cytosol. 5-Hydroxykynurenamine Decarboxy-Lyase (EC 4.1.1.28), encoded by EC2853500_RS02235 or WP_001388743.1. MetaNetX MNXR279.
- 2 Acetyl-CoA ⇌ Acetoacetyl-CoA + CoA in the cytosol. Acetyl Coenzyme A C-Acetyltransferase (EC 2.3.1.9), encoded by (EC2853500_RS10140 or EC2853500_RS02755 or WP_000438743.1 or WP_000531954.1) or (EC2853500_RS10140 or EC2853500_RS07365 or EC2853500_RS02755 or WP_000656029.1). Rhea 21039; KEGG R00238; MetaNetX MNXR95194.
- chorismate + L-glutamine → anthranilate + L-glutamate + H+ + Pyruvate in the cytosol. anthranilate synthase (EC 4.1.3.27), encoded by 1116020.3.1880_2_5.peg or 1116020.3.1881_1.peg. MetaNetX MNXR32743.
- anthranilate + 5-Phospho-alpha-D-ribose 1-diphosphate → Diphosphate + N-(5-Phospho-D-ribosyl)anthranilate in the cytosol. anthranilate phosphoribosyltransferase (EC 2.4.2.18), encoded by 1116020.3.1880_2_5.peg. MetaNetX MNXR68365.
- N-(5-Phospho-D-ribosyl)anthranilate ⇌ 1-(2-Carboxyphenylamino)-1-deoxy-D-ribulose 5-phosphate in the cytosol. phosphoribosylanthranilate isomerase (EC 5.3.1.24), encoded by 1116020.3.1879_9_6.peg. MetaNetX MNXR4422.
- 1-(2-Carboxyphenylamino)-1-deoxy-D-ribulose 5-phosphate + H+ → C-(3-Indolyl)-glycerol 3-phosphate + CO2 + H2O in the cytosol. indole-3-glycerol-phosphate synthase (EC 4.1.1.48), encoded by 1116020.3.1879_9_6.peg. MetaNetX MNXR3091.
- C-(3-Indolyl)-glycerol 3-phosphate + L-serine → Glyceraldehyde 3-phosphate + H2O + L-tryptophan in the cytosol. tryptophan synthase (indoleglycerol phosphate) (EC 4.2.1.20), encoded by 1116020.3.1877_10.peg or 1116020.3.1878_11.peg. MetaNetX MNXR7565.
- C-(3-Indolyl)-glycerol 3-phosphate ⇌ Glyceraldehyde 3-phosphate + Indole in the cytosol. (1S,2R)-1-C-(indol-3-yl)glycerol 3-phosphate (EC 4.2.1.20), encoded by (EC2853500_RS14860 and EC2853500_RS14855) or EC2853500_RS20800. MetaNetX MNXR9546.
- Indole + L-serine → H2O + L-tryptophan in the cytosol. tryptophan synthase (indole) (EC 4.2.1.122, 4.2.1.20), encoded by (EC2853500_RS14860 and EC2853500_RS14855) or EC2853500_RS20800.
- H+ + L-tryptophan → CO2 + Tryptamine in the cytosol. L-Tryptophan Decarboxy-Lyase (EC 4.1.1.28), encoded by EC2853500_RS02235 or WP_001388743.1. Rhea 30342; KEGG R00685; MetaNetX MNXR101250.
- O2 + L-tryptophan → CO2 + H2O + Indole-3-acetamide in the cytosol. Tryptophan 2-monooxygenase (EC 1.13.12.3), no gene assigned. MetaNetX MNXR7538.
- H2O + L-tryptophan → Indole + Ammonium + Pyruvate in the cytosol. Tryptophanase (L-tryptophan) irreversible, no gene assigned.
- chorismate + Ammonium → anthranilate + H2O + H+ + Pyruvate in the cytosol. anthranilate synthase 2 (EC 4.1.3.27), encoded by (EC2853500_RS14845 and EC2853500_RS14840) or (WP_000052146.1 or EC2853500_RS20995). MetaNetX MNXR81688.
- 5-(beta-Formylethyl)-4,6-dihydroxypicolinate + H2O + NADP+ ⇌ 5-(beta-Carboxyethyl)-4,6-dihydroxypicolinate + 2 H+ + NADPH in the cytosol. 5-(2-Formylethyl)-4,6-dihydroxypicolinate: NADP+ Oxidoreductase, encoded by EC2853500_RS04795 or WP_001289162.1 or WP_000799956.1.
- 5-(beta-Formylethyl)-4,6-dihydroxypicolinate + H2O + NAD+ ⇌ 5-(beta-Carboxyethyl)-4,6-dihydroxypicolinate + 2 H+ + NADH in the cytosol. 5-(2-Formylethyl)-4,6-dihydroxypicolinate: NAD+ Oxidoreductase, encoded by WP_001289162.1 or WP_000799956.1 or EC2853500_RS04795.
- 2 3-hydroxyanthranilate + 4 O2 → Cinnavalininate + 2 Hydrogen peroxide + 4 H+ + 2 superoxide in the cytosol. Catalase (EC 1.11.1.6), encoded by EC2853500_RS13810 or EC2853500_RS02300. KEGG R02670.
- cis,cis-2-amino-3-(3-oxoprop-1-enyl)but-2-enedioate + H+ → 2-aminomuconate 6-semialdehyde(1-) + CO2 in the cytosol. Picolinic Acid Decarboxylase (EC 4.1.1.45), encoded by WP_001265681.1. Rhea 16560; KEGG R04323; MetaNetX MNXR102410.

Genes: EC2853500_RS02235, WP_001388743.1, EC2853500_RS10140, EC2853500_RS02755, WP_000438743.1, WP_000531954.1, EC2853500_RS07365, WP_000656029.1, 1116020.3.1880_2_5.peg, 1116020.3.1881_1.peg, EC2853500_RS14845, EC2853500_RS14840, WP_000052146.1, EC2853500_RS20995, EC2853500_RS04795, WP_001289162.1, WP_000799956.1, EC2853500_RS13810, EC2853500_RS02300, 1116020.3.1879_9_6.peg, WP_001265681.1, 1116020.3.1877_10.peg, 1116020.3.1878_11.peg, EC2853500_RS14860, EC2853500_RS14855, EC2853500_RS20800

Subsystem: Tryptophan metabolism